# Cardiolipin Biosynthesis CL(16:1(9Z)/20:5(5Z,8Z,11Z,14Z,17Z)/22:6(4Z,7Z,10Z,13Z,16Z,19Z)/22:5(7Z,10Z,13Z,16Z,19Z)) (SMP0211344)

Organism: Homo sapiens
Category: Metabolite Pathway / Metabolic

## Summary
Cardiolipin (CL) is an important component of the inner mitochondrial membrane where it constitutes about 20% of the total lipid composition. It is essential for the optimal function of numerous enzymes that are involved in mitochondrial energy metabolism (Wikipedia). Cardiolipin biosynthesis occurs mainly in the mitochondria, but there also exists an alternative synthesis route for CDP-diacylglycerol that takes place in the endoplasmic reticulum. This second route may supplement this pathway. All membrane-localized enzymes are coloured dark green in the image. First, dihydroxyacetone phosphate (or glycerone phosphate) from glycolysis is used by the cytosolic enzyme glycerol-3-phosphate dehydrogenase [NAD(+)] to synthesize sn-glycerol 3-phosphate. Second, the mitochondrial outer membrane enzyme glycerol-3-phosphate acyltransferase esterifies an acyl-group to the sn-1 position of sn-glycerol 3-phosphate to form 1-acyl-sn-glycerol 3-phosphate (lysophosphatidic acid or LPA). Third, the enzyme 1-acyl-sn-glycerol-3-phosphate acyltransferase converts LPA into phosphatidic acid (PA or 1,2-diacyl-sn-glycerol 3-phosphate) by esterifying an acyl-group to the sn-2 position of the glycerol backbone. PA is then transferred to the inner mitochondrial membrane to continue cardiolipin synthesis. Fourth, magnesium-dependent phosphatidate cytidylyltransferase catalyzes the conversion of PA into CDP-diacylglycerol. Fifth, CDP-diacylglycerol--glycerol-3-phosphate 3-phosphatidyltransferase synthesizes phosphatidylglycerophosphate (PGP). Sixth, phosphatidylglycerophosphatase and protein-tyrosine phosphatase dephosphorylates PGP to form phosphatidylglycerol (PG). Last, cardiolipin synthase catalyzes the synthesis of cardiolipin by transferring a phosphatidyl group from a second CDP-diacylglycerol to PG. It requires a divalent metal cation cofactor.

## Reactions among these elements
1. Dihydroxyacetone phosphate + NADH => Glycerol 3-phosphate + NAD; catalyst: Glycerol-3-phosphate dehydrogenase [NAD(+)], cytoplasmic (GPD1)
2. CDP-DG(16:1(9Z)/20:5(5Z,8Z,11Z,14Z,17Z)) + Glycerol 3-phosphate => PGP(16:1(9Z)/20:5(5Z,8Z,11Z,14Z,17Z)) + Cytidine monophosphate; catalyst: CDP-diacylglycerol--glycerol-3-phosphate 3-phosphatidyltransferase, mitochondrial
3. LysoPA(16:1(9Z)/0:0) + Eicosapentaenoyl-CoA => Coenzyme A + PA(16:1(9Z)/20:5(5Z,8Z,11Z,14Z,17Z)); catalyst: 1-Acyl-sn-glycerol-3-phosphate acyltransferase epsilon

## Proteins
Glycerol-3-phosphate dehydrogenase [NAD(+)], cytoplasmic (GPD1, P21695); 1-Acyl-sn-glycerol-3-phosphate acyltransferase epsilon (AGPAT5, Q9NUQ2); Phosphatidate cytidylyltransferase 2 (CDS2, O95674); CDP-diacylglycerol--glycerol-3-phosphate 3-phosphatidyltransferase, mitochondrial (PGS1, Q32NB8); Phosphatidylglycerophosphatase and protein-tyrosine phosphatase 1 (PTPMT1, Q8WUK0); Cardiolipin synthase (CRLS1, Q9UJA2); Glycerol-3-phosphate acyltransferase

## Genes in the diagram
GPAM

## Metabolites
CDP-DG(16:1(9Z)/20:5(5Z,8Z,11Z,14Z,17Z)); CDP-DG(22:6(4Z,7Z,10Z,13Z,16Z,19Z)/22:5(7Z,10Z,13Z,16Z,19Z)); Coenzyme A; Cytidine monophosphate; Cytidine triphosphate; Dihydroxyacetone phosphate; Eicosapentaenoyl-CoA; Glycerol 3-phosphate; Hydrogen Ion; LysoPA(16:1(9Z)/0:0); NAD; NADH; PA(16:1(9Z)/20:5(5Z,8Z,11Z,14Z,17Z)); PG(16:0/16:0); PGP(16:1(9Z)/20:5(5Z,8Z,11Z,14Z,17Z)); Phosphate; Pyrophosphate; Water

## References
PMID 16678169, PMID 21173190, PMID 22409430, PMID 16460752, PMID 24549054, PMID 7772607, PMID 14702039, PMID 17974005